# Carbon metabolism - Sutterella megalosphaeroides
KEGG pathway sutt01200
Organism: Sutterella megalosphaeroides (Prokaryotes > Bacteria > Betaproteobacteria > Sutterella)
Derived from the reference map by orthology, which does not show that the pathway is active here.
Only part of this genome's gene assignments is listed here.
Class: Pathway map

Carbon metabolism is the most basic aspect of life. This map presents an overall view of central carbon metabolism, where the number of carbons is shown for each compound denoted by a circle, excluding a cofactor (CoA, CoM, THF, or THMPT) that is replaced by an asterisk. The map contains carbon utilization pathways of glycolysis (map00010), pentose phosphate pathway (map00030), and citrate cycle (map00020), and six known carbon fixation pathways (map00710 and map00720) as well as some pathways of methane metabolism (map00680). The six carbon fixation pathways are: (1) reductive pentose phosphate cycle (Calvin cycle) in plants and cyanobacteria that perform oxygenic photosynthesis, (2) reductive citrate cycle in photosynthetic green sulfur bacteria and some chemolithoautotrophs, (3) 3-hydroxypropionate bi-cycle in photosynthetic green nonsulfur bacteria, two variants of 4-hydroxybutyrate pathways in Crenarchaeota called (4) hydroxypropionate-hydroxybutyrate cycle and (5) dicarboxylate-hydroxybutyrate cycle, and (6) reductive acetyl-CoA pathway in methanogenic bacteria.

[Reductive pentose phosphate cycle (Calvin cycle) (module M00165, partly present)]
1. CO2 + D-Ribulose 1,5-bisphosphate => 3-Phospho-D-glycerate. Reaction R00024.
2. 3-Phospho-D-glycerate <=> 3-Phospho-D-glyceroyl phosphate. ATP + 3-Phospho-D-glycerate <=> ADP + 3-Phospho-D-glyceroyl phosphate (R01512, EC 2.7.2.3). Catalysed by phosphoglycerate kinase: pgk (SUTMEG_04440).
3. 3-Phospho-D-glyceroyl phosphate <=> D-Glyceraldehyde 3-phosphate. D-Glyceraldehyde 3-phosphate + Orthophosphate + NAD+ <=> 3-Phospho-D-glyceroyl phosphate + NADH + H+ (R01061, EC 1.2.1.12). Catalysed by glyceraldehyde 3-phosphate dehydrogenase (phosphorylating): gap (SUTMEG_04430).
4. D-Glyceraldehyde 3-phosphate <=> Glycerone phosphate (R01015, EC 5.3.1.1). Catalysed by triosephosphate isomerase (TIM): tpiA (SUTMEG_18760).
5. D-Glyceraldehyde 3-phosphate + Glycerone phosphate <=> D-Fructose 1,6-bisphosphate. D-Fructose 1,6-bisphosphate <=> Glycerone phosphate + D-Glyceraldehyde 3-phosphate (R01068, EC 4.1.2.13). Catalysed by fructose-bisphosphate aldolase, class II: cbbA (SUTMEG_20470).
6. D-Fructose 1,6-bisphosphate => D-Fructose 6-phosphate. D-Fructose 1,6-bisphosphate + H2O <=> D-Fructose 6-phosphate + Orthophosphate (R00762, EC 3.1.3.11). Catalysed by fructose-1,6-bisphosphatase I: fbp (SUTMEG_20680).
7. D-Fructose 6-phosphate + D-Glyceraldehyde 3-phosphate <=> D-Erythrose 4-phosphate + D-Xylulose 5-phosphate (R01067, EC 2.2.1.1). Catalysed by transketolase: tktA (SUTMEG_04420).
8. D-Erythrose 4-phosphate + Glycerone phosphate => Sedoheptulose 1,7-bisphosphate. Sedoheptulose 1,7-bisphosphate <=> Glycerone phosphate + D-Erythrose 4-phosphate (R01829, EC 4.1.2.13). Catalysed by fructose-bisphosphate aldolase, class II: cbbA.
9. From the product of step 7: D-Erythrose 4-phosphate + D-Fructose 6-phosphate <=> Sedoheptulose 7-phosphate + D-Glyceraldehyde 3-phosphate. Reaction R08575.
10. From the product of step 8: Sedoheptulose 1,7-bisphosphate => Sedoheptulose 7-phosphate. Reaction R01845.
11. Sedoheptulose 7-phosphate + D-Glyceraldehyde 3-phosphate <=> D-Ribose 5-phosphate + D-Xylulose 5-phosphate (R01641, EC 2.2.1.1). Catalysed by transketolase: tktA.
12. D-Ribose 5-phosphate <=> D-Ribulose 5-phosphate (R01056, EC 5.3.1.6). Catalysed by ribose 5-phosphate isomerase A: rpiA (SUTMEG_05400).
13. From the product of step 11: D-Xylulose 5-phosphate <=> D-Ribulose 5-phosphate. D-Ribulose 5-phosphate <=> D-Xylulose 5-phosphate (R01529, EC 5.1.3.1). Catalysed by ribulose-phosphate 3-epimerase: rpe (SUTMEG_03460).
14. D-Ribulose 5-phosphate => D-Ribulose 1,5-bisphosphate. Reaction R01523.

[Glycolysis (Embden-Meyerhof pathway), glucose => pyruvate (module M00001, partly present)]
1. alpha-D-Glucose => alpha-D-Glucose 6-phosphate. Reaction R01786 or R02189 or R09085.
2. alpha-D-Glucose 6-phosphate <=> D-Fructose 6-phosphate (R13199, EC 5.3.1.9). Catalysed by glucose-6-phosphate isomerase: pgi (SUTMEG_00470).
3. D-Fructose 6-phosphate => D-Fructose 1,6-bisphosphate. Reaction R00756 or R05805.
4. D-Fructose 1,6-bisphosphate <=> Glycerone phosphate + D-Glyceraldehyde 3-phosphate. Reaction R01068 (cbbA), as in step 5 of module M00165.
5. Glycerone phosphate <=> D-Glyceraldehyde 3-phosphate. Reaction R01015 (tpiA), as in step 4 of module M00165.
6. D-Glyceraldehyde 3-phosphate <=> 3-Phospho-D-glyceroyl phosphate. Reaction R01061 (gap), as in step 3 of module M00165.
7. 3-Phospho-D-glyceroyl phosphate <=> 3-Phospho-D-glycerate. Reaction R01512 (pgk), as in step 2 of module M00165.
8. 3-Phospho-D-glycerate <=> 2-Phospho-D-glycerate. 2-Phospho-D-glycerate <=> 3-Phospho-D-glycerate (R01518, EC 5.4.2.12). Catalysed by 2,3-bisphosphoglycerate-independent phosphoglycerate mutase: gpmI (SUTMEG_16210).
9. 2-Phospho-D-glycerate <=> Phosphoenolpyruvate. 2-Phospho-D-glycerate <=> Phosphoenolpyruvate + H2O (R00658, EC 4.2.1.11). Catalysed by enolase 1/2/3: eno (SUTMEG_06270).
10. Phosphoenolpyruvate => Pyruvate. Reaction R00200.

[Serine biosynthesis, glycerate-3P => serine (module M00020, partly present)]
1. 3-Phospho-D-glycerate => 3-Phosphonooxypyruvate. Reaction R01513.
2. 3-Phosphonooxypyruvate => O-Phospho-L-serine. O-Phospho-L-serine + 2-Oxoglutarate <=> 3-Phosphonooxypyruvate + L-Glutamate (R04173, EC 2.6.1.52). Catalysed by phosphoserine aminotransferase: serC (SUTMEG_20380).
3. O-Phospho-L-serine => L-Serine. O-Phospho-L-serine + H2O <=> L-Serine + Orthophosphate (R00582, EC 3.1.3.3). Catalysed by phosphoserine phosphatase: SUTMEG_07960.

[Further reactions]
- Acetyl-CoA => Malonyl-CoA. ATP + Acetyl-CoA + HCO3- <=> ADP + Orthophosphate + Malonyl-CoA (R00742, EC 6.4.1.2). Catalysed by acetyl-CoA carboxylase, biotin carboxylase subunit: fabG_1 (SUTMEG_04320); acetyl-CoA carboxylase carboxyl transferase subunit alpha: accA (SUTMEG_10940); acetyl-CoA carboxylase carboxyl transferase subunit beta: accD (SUTMEG_17920); acetyl-CoA carboxylase biotin carboxyl carrier protein: accB (SUTMEG_04330).
- Fumarate <=> (S)-Malate. (S)-Malate <=> Fumarate + H2O (R01082, EC 4.2.1.2). Catalysed by fumarate hydratase, class I: SUTMEG_20870; fumarate hydratase, class II: SUTMEG_06890.
- Acetyl-CoA <=> Pyruvate. 2 Reduced ferredoxin + Acetyl-CoA + CO2 + 2 H+ <=> 2 Oxidized ferredoxin + Pyruvate + CoA (R01196, EC 1.2.7.1). Catalysed by pyruvate ferredoxin oxidoreductase alpha subunit: porA (SUTMEG_02550); pyruvate ferredoxin oxidoreductase beta subunit: SUTMEG_02560; pyruvate ferredoxin oxidoreductase gamma subunit: SUTMEG_02540.
- Pyruvate => Phosphoenolpyruvate. ATP + Pyruvate + H2O <=> AMP + Phosphoenolpyruvate + Orthophosphate (R00199, EC 2.7.9.2). Catalysed by pyruvate, water dikinase: ppsA (SUTMEG_09130).
- Oxaloacetate <=> (S)-Malate. (S)-Malate + NAD+ <=> Oxaloacetate + NADH + H+ (R00342, EC 1.1.1.37). Catalysed by malate dehydrogenase: mdh_1 (SUTMEG_16530), mdh_2 (SUTMEG_18370).
- Glycine => L-Serine. 5,10-Methylenetetrahydrofolate + Glycine + H2O <=> Tetrahydrofolate + L-Serine (R00945, EC 2.1.2.1). Catalysed by glycine hydroxymethyltransferase: glyA1 (SUTMEG_03680).
- Coenzyme M 7-mercaptoheptanoylthreonine-phosphate heterodisulfide => Coenzyme B + Coenzyme M. Coenzyme B + Coenzyme M + 2 Reduced ferredoxin + 2 CO2 + 2 H+ <=> Coenzyme M 7-mercaptoheptanoylthreonine-phosphate heterodisulfide + 2 Oxidized ferredoxin + 2 Formate (R11944, EC 1.8.98.6). Catalysed by formate dehydrogenase (coenzyme F420) alpha subunit: SUTMEG_11560.
- CO2 => Formate. Formate + NADP+ <=> CO2 + NADPH + H+ (R00134, EC 1.17.1.10). Catalysed by formate dehydrogenase (NADP+) beta subunit: SUTMEG_16550.
- Formate + Tetrahydrofolate => 10-Formyltetrahydrofolate. Tetrahydrofolate + Formate + ATP <=> ADP + Orthophosphate + 10-Formyltetrahydrofolate (R00943, EC 6.3.4.3). Catalysed by formate--tetrahydrofolate ligase: SUTMEG_16760.
- 10-Formyltetrahydrofolate => 5,10-Methenyltetrahydrofolate. 5,10-Methenyltetrahydrofolate + H2O <=> 10-Formyltetrahydrofolate + H+ (R01655, EC 3.5.4.9). Catalysed by methylenetetrahydrofolate dehydrogenase (NADP+) / methenyltetrahydrofolate cyclohydrolase: folD (SUTMEG_05370).
- 5,10-Methenyltetrahydrofolate => 5,10-Methylenetetrahydrofolate. 5,10-Methylenetetrahydrofolate + NADP+ <=> 5,10-Methenyltetrahydrofolate + NADPH (R01220, EC 1.5.1.5). Catalysed by methylenetetrahydrofolate dehydrogenase (NADP+) / methenyltetrahydrofolate cyclohydrolase: folD.
- (S)-Malate <=> Pyruvate + CO2. (S)-Malate + NADP+ <=> Pyruvate + CO2 + NADPH + H+ (R00216, EC 1.1.1.40). Catalysed by malate dehydrogenase (oxaloacetate-decarboxylating)(NADP+): SUTMEG_00230.
- Oxaloacetate + Acetyl-CoA <=> Citrate. Citrate + CoA <=> Acetyl-CoA + H2O + Oxaloacetate (R00351, EC 2.3.3.1). Catalysed by citrate synthase: gltA (SUTMEG_18360).
- L-Serine => O-Acetyl-L-serine. L-Serine + Acetyl-CoA <=> O-Acetyl-L-serine + CoA (R00586, EC 2.3.1.30). Catalysed by serine O-acetyltransferase: SUTMEG_07990.
- D-Ribose 5-phosphate <=> 5-Phospho-alpha-D-ribose 1-diphosphate. ATP + D-Ribose 5-phosphate <=> AMP + 5-Phospho-alpha-D-ribose 1-diphosphate (R01049, EC 2.7.6.1). Catalysed by ribose-phosphate pyrophosphokinase: prs (SUTMEG_00990).
- alpha-D-Glucose 6-phosphate <=> beta-D-Fructose 6-phosphate (R02740, EC 5.3.1.9). Catalysed by glucose-6-phosphate isomerase: pgi.
- L-Serine => Ammonia + Pyruvate. L-Serine <=> Pyruvate + Ammonia (R00220, EC 4.3.1.17). Catalysed by L-serine dehydratase: sdaB (SUTMEG_04900).
- Ammonia => Carbamoyl phosphate. ATP + Ammonia + HCO3- <=> ADP + Carbamoyl phosphate + H2O (R00150, EC 2.7.2.2). Catalysed by carbamate kinase: arcC (SUTMEG_17410).
- Formate => CO2. Formate + NAD+ <=> H+ + CO2 + NADH (R00519, EC 1.17.1.9). Catalysed by formate dehydrogenase subunit gamma: SUTMEG_01470, SUTMEG_06590.
- Formate => CO2. Formate + Coenzyme F420 <=> CO2 + Reduced coenzyme F420 (R10797, EC 1.17.98.3). Catalysed by formate dehydrogenase (coenzyme F420) alpha subunit: SUTMEG_11560.

[Modules complete in this genome]
- PRPP biosynthesis, ribose-5P => PRPP (M00005)
